tarmodel (hongzhonglu/AlphaGEM): SLIME reaction (part 2 of 2)
Organism: an organism or community that the file does not name
188 reactions.

98. triglyceride (1-16:1, 2-18:1, 3-18:1) [endoplasmic reticulum membrane] SLIME rxn
   triglyceride (1-16:1, 2-18:1, 3-18:1) [erm] → 0.857395 triglyceride backbone [erm] + 0.254413 C16:1 chain [cytosol] + 0.564934 C18:1 chain [cytosol]
   Note: pseudo-reaction part of the SLIMEr formalism (PR #112); units in mg/gDWh

99. triglyceride (1-18:0, 2-16:1, 3-18:1) [endoplasmic reticulum membrane] SLIME rxn
   triglyceride (1-18:0, 2-16:1, 3-18:1) [erm] → 0.859411 triglyceride backbone [erm] + 0.254413 C16:1 chain [cytosol] + 0.284483 C18:0 chain [cytosol] + 0.282467 C18:1 chain [cytosol]
   Note: pseudo-reaction part of the SLIMEr formalism (PR #112); units in mg/gDWh

100. triglyceride (1-18:0, 2-18:1, 3-18:1) [endoplasmic reticulum membrane] SLIME rxn
   triglyceride (1-18:0, 2-18:1, 3-18:1) [erm] → 0.887465 triglyceride backbone [erm] + 0.284483 C18:0 chain [cytosol] + 0.564934 C18:1 chain [cytosol]
   Note: pseudo-reaction part of the SLIMEr formalism (PR #112); units in mg/gDWh

101. triglyceride (1-18:1, 2-16:1, 3-18:1) [endoplasmic reticulum membrane] SLIME rxn
   triglyceride (1-18:1, 2-16:1, 3-18:1) [erm] → 0.857395 triglyceride backbone [erm] + 0.254413 C16:1 chain [cytosol] + 0.564934 C18:1 chain [cytosol]
   Note: pseudo-reaction part of the SLIMEr formalism (PR #112); units in mg/gDWh

102. triglyceride (1-18:1, 2-18:1, 3-18:1) [endoplasmic reticulum membrane] SLIME rxn
   triglyceride (1-18:1, 2-18:1, 3-18:1) [erm] → 0.885449 triglyceride backbone [erm] + 0.8474 C18:1 chain [cytosol]
   Note: pseudo-reaction part of the SLIMEr formalism (PR #112); units in mg/gDWh

103. ceramide-1 (C24) [Golgi] SLIME rxn
   ceramide-1 (C24) [Golgi apparatus] → 0.652142 ceramide backbone [Golgi apparatus] + 0.284483 C18:0 chain [cytosol] + 0.368644 C24:0 chain [cytosol]
   Note: pseudo-reaction part of the SLIMEr formalism (PR #112); units in mg/gDWh

104. ceramide-1 (C26) [Golgi] SLIME rxn
   ceramide-1 (C26) [Golgi apparatus] → 0.680196 ceramide backbone [Golgi apparatus] + 0.284483 C18:0 chain [cytosol] + 0.396698 C26:0 chain [cytosol]
   Note: pseudo-reaction part of the SLIMEr formalism (PR #112); units in mg/gDWh

105. ceramide-2 (C24) [Golgi] SLIME rxn
   ceramide-2 (C24) [Golgi apparatus] → 0.668141 ceramide backbone [Golgi apparatus] + 0.284483 C18:0 chain [cytosol] + 0.368644 C24:0 chain [cytosol]
   Note: pseudo-reaction part of the SLIMEr formalism (PR #112); units in mg/gDWh

106. ceramide-2 (C26) [Golgi] SLIME rxn
   ceramide-2 (C26) [Golgi apparatus] → 0.696195 ceramide backbone [Golgi apparatus] + 0.284483 C18:0 chain [cytosol] + 0.396698 C26:0 chain [cytosol]
   Note: pseudo-reaction part of the SLIMEr formalism (PR #112); units in mg/gDWh

107. ceramide-2' (C24) [Golgi] SLIME rxn
   ceramide-2' (C24) [Golgi apparatus] → 0.668141 ceramide backbone [Golgi apparatus] + 0.284483 C18:0 chain [cytosol] + 0.368644 C24:0 chain [cytosol]
   Note: pseudo-reaction part of the SLIMEr formalism (PR #112); units in mg/gDWh

108. ceramide-2' (C26) [Golgi] SLIME rxn
   ceramide-2' (C26) [Golgi apparatus] → 0.696195 ceramide backbone [Golgi apparatus] + 0.284483 C18:0 chain [cytosol] + 0.396698 C26:0 chain [cytosol]
   Note: pseudo-reaction part of the SLIMEr formalism (PR #112); units in mg/gDWh

109. ceramide-3 (C24) [Golgi] SLIME rxn
   ceramide-3 (C24) [Golgi apparatus] → 0.684141 ceramide backbone [Golgi apparatus] + 0.284483 C18:0 chain [cytosol] + 0.368644 C24:0 chain [cytosol]
   Note: pseudo-reaction part of the SLIMEr formalism (PR #112); units in mg/gDWh

110. ceramide-3 (C26) [Golgi] SLIME rxn
   ceramide-3 (C26) [Golgi apparatus] → 0.712194 ceramide backbone [Golgi apparatus] + 0.284483 C18:0 chain [cytosol] + 0.396698 C26:0 chain [cytosol]
   Note: pseudo-reaction part of the SLIMEr formalism (PR #112); units in mg/gDWh

111. ceramide-4 (C24) [Golgi] SLIME rxn
   ceramide-4 (C24) [Golgi apparatus] → 0.70014 ceramide backbone [Golgi apparatus] + 0.284483 C18:0 chain [cytosol] + 0.368644 C24:0 chain [cytosol]
   Note: pseudo-reaction part of the SLIMEr formalism (PR #112); units in mg/gDWh

112. ceramide-4 (C26) [Golgi] SLIME rxn
   ceramide-4 (C26) [Golgi apparatus] → 0.728194 ceramide backbone [Golgi apparatus] + 0.284483 C18:0 chain [cytosol] + 0.396698 C26:0 chain [cytosol]
   Note: pseudo-reaction part of the SLIMEr formalism (PR #112); units in mg/gDWh

113. phytosphingosine [endoplasmic reticulum] SLIME rxn
   phytosphingosine [er] → 0.317513 long-chain base backbone [er] + 0.284483 C18:0 chain [cytosol]
   Note: pseudo-reaction part of the SLIMEr formalism (PR #112); units in mg/gDWh

114. phytosphingosine 1-phosphate [endoplasmic reticulum] SLIME rxn
   phytosphingosine 1-phosphate [er] → 0.397493 long-chain base phosphate backbone [er] + 0.284483 C18:0 chain [cytosol]
   Note: pseudo-reaction part of the SLIMEr formalism (PR #112); units in mg/gDWh

115. sphinganine [endoplasmic reticulum] SLIME rxn
   sphinganine [er] → 0.302521 long-chain base backbone [er] + 0.284483 C18:0 chain [cytosol]
   Note: pseudo-reaction part of the SLIMEr formalism (PR #112); units in mg/gDWh

116. sphinganine 1-phosphate [endoplasmic reticulum] SLIME rxn
   sphinganine 1-phosphate [er] → 0.380485 long-chain base phosphate backbone [er] + 0.284483 C18:0 chain [cytosol]
   Note: pseudo-reaction part of the SLIMEr formalism (PR #112); units in mg/gDWh

117. phosphatidate (1-16:0, 2-16:1) [endoplasmic reticulum membrane] SLIME rxn
   phosphatidate (1-16:0, 2-16:1) [erm] → 0.64487 phosphatidate backbone [erm] + 0.256429 C16:0 chain [cytosol] + 0.254413 C16:1 chain [cytosol]
   Note: pseudo-reaction part of the SLIMEr formalism (PR #112); units in mg/gDWh

118. phosphatidate (1-16:0, 2-18:1) [endoplasmic reticulum membrane] SLIME rxn
   phosphatidate (1-16:0, 2-18:1) [erm] → 0.67494 phosphatidate backbone [erm] + 0.256429 C16:0 chain [cytosol] + 0.282467 C18:1 chain [cytosol]
   Note: pseudo-reaction part of the SLIMEr formalism (PR #112); units in mg/gDWh

119. phosphatidate (1-16:1, 2-16:1) [endoplasmic reticulum membrane] SLIME rxn
   phosphatidate (1-16:1, 2-16:1) [erm] → 0.64487 phosphatidate backbone [erm] + 0.508826 C16:1 chain [cytosol]
   Note: pseudo-reaction part of the SLIMEr formalism (PR #112); units in mg/gDWh

120. phosphatidate (1-16:1, 2-18:1) [endoplasmic reticulum membrane] SLIME rxn
   phosphatidate (1-16:1, 2-18:1) [erm] → 0.672924 phosphatidate backbone [erm] + 0.254413 C16:1 chain [cytosol] + 0.282467 C18:1 chain [cytosol]
   Note: pseudo-reaction part of the SLIMEr formalism (PR #112); units in mg/gDWh

121. phosphatidate (1-18:0, 2-16:1) [endoplasmic reticulum membrane] SLIME rxn
   phosphatidate (1-18:0, 2-16:1) [erm] → 0.67494 phosphatidate backbone [erm] + 0.254413 C16:1 chain [cytosol] + 0.284483 C18:0 chain [cytosol]
   Note: pseudo-reaction part of the SLIMEr formalism (PR #112); units in mg/gDWh

122. phosphatidate (1-18:0, 2-18:1) [endoplasmic reticulum membrane] SLIME rxn
   phosphatidate (1-18:0, 2-18:1) [erm] → 0.702993 phosphatidate backbone [erm] + 0.284483 C18:0 chain [cytosol] + 0.282467 C18:1 chain [cytosol]
   Note: pseudo-reaction part of the SLIMEr formalism (PR #112); units in mg/gDWh

123. phosphatidate (1-18:1, 2-16:1) [endoplasmic reticulum membrane] SLIME rxn
   phosphatidate (1-18:1, 2-16:1) [erm] → 0.672924 phosphatidate backbone [erm] + 0.254413 C16:1 chain [cytosol] + 0.282467 C18:1 chain [cytosol]
   Note: pseudo-reaction part of the SLIMEr formalism (PR #112); units in mg/gDWh

124. phosphatidate (1-18:1, 2-18:1) [endoplasmic reticulum membrane] SLIME rxn
   phosphatidate (1-18:1, 2-18:1) [erm] → 0.700978 phosphatidate backbone [erm] + 0.564934 C18:1 chain [cytosol]
   Note: pseudo-reaction part of the SLIMEr formalism (PR #112); units in mg/gDWh

125. diglyceride (1-16:0, 2-16:1) [endoplasmic reticulum membrane] SLIME rxn
   diglyceride (1-16:0, 2-16:1) [erm] → 0.568922 diglyceride backbone [erm] + 0.256429 C16:0 chain [cytosol] + 0.254413 C16:1 chain [cytosol]
   Note: pseudo-reaction part of the SLIMEr formalism (PR #112); units in mg/gDWh

126. diglyceride (1-16:0, 2-18:1) [endoplasmic reticulum membrane] SLIME rxn
   diglyceride (1-16:0, 2-18:1) [erm] → 0.59496 diglyceride backbone [erm] + 0.256429 C16:0 chain [cytosol] + 0.282467 C18:1 chain [cytosol]
   Note: pseudo-reaction part of the SLIMEr formalism (PR #112); units in mg/gDWh

127. diglyceride (1-16:1, 2-16:1) [endoplasmic reticulum membrane] SLIME rxn
   diglyceride (1-16:1, 2-16:1) [erm] → 0.56489 diglyceride backbone [erm] + 0.508826 C16:1 chain [cytosol]
   Note: pseudo-reaction part of the SLIMEr formalism (PR #112); units in mg/gDWh

128. diglyceride (1-16:1, 2-18:1) [endoplasmic reticulum membrane] SLIME rxn
   diglyceride (1-16:1, 2-18:1) [erm] → 0.592944 diglyceride backbone [erm] + 0.254413 C16:1 chain [cytosol] + 0.282467 C18:1 chain [cytosol]
   Note: pseudo-reaction part of the SLIMEr formalism (PR #112); units in mg/gDWh

129. diglyceride (1-18:0, 2-16:1) [endoplasmic reticulum membrane] SLIME rxn
   diglyceride (1-18:0, 2-16:1) [erm] → 0.59496 diglyceride backbone [erm] + 0.254413 C16:1 chain [cytosol] + 0.284483 C18:0 chain [cytosol]
   Note: pseudo-reaction part of the SLIMEr formalism (PR #112); units in mg/gDWh

130. diglyceride (1-18:0, 2-18:1) [endoplasmic reticulum membrane] SLIME rxn
   diglyceride (1-18:0, 2-18:1) [erm] → 0.623014 diglyceride backbone [erm] + 0.284483 C18:0 chain [cytosol] + 0.282467 C18:1 chain [cytosol]
   Note: pseudo-reaction part of the SLIMEr formalism (PR #112); units in mg/gDWh

131. diglyceride (1-18:1, 2-16:1) [endoplasmic reticulum membrane] SLIME rxn
   diglyceride (1-18:1, 2-16:1) [erm] → 0.592944 diglyceride backbone [erm] + 0.254413 C16:1 chain [cytosol] + 0.282467 C18:1 chain [cytosol]
   Note: pseudo-reaction part of the SLIMEr formalism (PR #112); units in mg/gDWh

132. diglyceride (1-18:1, 2-18:1) [endoplasmic reticulum membrane] SLIME rxn
   diglyceride (1-18:1, 2-18:1) [erm] → 0.620998 diglyceride backbone [erm] + 0.564934 C18:1 chain [cytosol]
   Note: pseudo-reaction part of the SLIMEr formalism (PR #112); units in mg/gDWh

133. sn-2-acyl-1-lysophosphatidylinositol (16:1) [endoplasmic reticulum membrane] SLIME rxn
   sn-2-acyl-1-lysophosphatidylinositol (16:1) [erm] → 0.564567 sn-2-acyl-1-lysophosphatidylinositol backbone [erm] + 0.254413 C16:1 chain [cytosol]
   Note: pseudo-reaction part of the SLIMEr formalism (PR #112); units in mg/gDWh

134. sn-2-acyl-1-lysophosphatidylinositol (18:1) [endoplasmic reticulum membrane] SLIME rxn
   sn-2-acyl-1-lysophosphatidylinositol (18:1) [erm] → 0.592621 sn-2-acyl-1-lysophosphatidylinositol backbone [erm] + 0.282467 C18:1 chain [cytosol]
   Note: pseudo-reaction part of the SLIMEr formalism (PR #112); units in mg/gDWh

135. phosphatidylglycerol (1-16:0, 2-16:1) [mitochondrial membrane] SLIME rxn
   phosphatidylglycerol (1-16:0, 2-16:1) [mitochondrial membrane] → 0.720965 phosphatidylglycerol backbone [mitochondrial membrane] + 0.256429 C16:0 chain [cytosol] + 0.254413 C16:1 chain [cytosol]
   Note: pseudo-reaction part of the SLIMEr formalism (PR #112); units in mg/gDWh

136. phosphatidylglycerol (1-16:1, 2-16:1) [mitochondrial membrane] SLIME rxn
   phosphatidylglycerol (1-16:1, 2-16:1) [mitochondrial membrane] → 0.71895 phosphatidylglycerol backbone [mitochondrial membrane] + 0.508826 C16:1 chain [cytosol]
   Note: pseudo-reaction part of the SLIMEr formalism (PR #112); units in mg/gDWh

137. phosphatidylglycerol (1-18:0, 2-16:1) [mitochondrial membrane] SLIME rxn
   phosphatidylglycerol (1-18:0, 2-16:1) [mitochondrial membrane] → 0.749019 phosphatidylglycerol backbone [mitochondrial membrane] + 0.254413 C16:1 chain [cytosol] + 0.284483 C18:0 chain [cytosol]
   Note: pseudo-reaction part of the SLIMEr formalism (PR #112); units in mg/gDWh

138. phosphatidylglycerol (1-18:1, 2-16:1) [mitochondrial membrane] SLIME rxn
   phosphatidylglycerol (1-18:1, 2-16:1) [mitochondrial membrane] → 0.747003 phosphatidylglycerol backbone [mitochondrial membrane] + 0.254413 C16:1 chain [cytosol] + 0.282467 C18:1 chain [cytosol]
   Note: pseudo-reaction part of the SLIMEr formalism (PR #112); units in mg/gDWh

139. phosphatidylglycerol (1-16:0, 2-18:1) [mitochondrial membrane] SLIME rxn
   phosphatidylglycerol (1-16:0, 2-18:1) [mitochondrial membrane] → 0.749019 phosphatidylglycerol backbone [mitochondrial membrane] + 0.256429 C16:0 chain [cytosol] + 0.282467 C18:1 chain [cytosol]
   Note: pseudo-reaction part of the SLIMEr formalism (PR #112); units in mg/gDWh

140. phosphatidylglycerol (1-16:1, 2-18:1) [mitochondrial membrane] SLIME rxn
   phosphatidylglycerol (1-16:1, 2-18:1) [mitochondrial membrane] → 0.747003 phosphatidylglycerol backbone [mitochondrial membrane] + 0.254413 C16:1 chain [cytosol] + 0.282467 C18:1 chain [cytosol]
   Note: pseudo-reaction part of the SLIMEr formalism (PR #112); units in mg/gDWh

141. cardiolipin (1-16:0, 2-16:1, 3-16:0, 4-16:1) [mitochondrial membrane] SLIME rxn
   cardiolipin (1-16:0, 2-16:1, 3-16:0, 4-16:1) [mitochondrial membrane] → 1.35185 cardiolipin backbone [mitochondrial membrane] + 0.512858 C16:0 chain [cytosol] + 0.508826 C16:1 chain [cytosol]
   Note: pseudo-reaction part of the SLIMEr formalism (PR #112); units in mg/gDWh

142. cardiolipin (1-16:0, 2-16:1, 3-16:1, 4-16:1) [mitochondrial membrane] SLIME rxn
   cardiolipin (1-16:0, 2-16:1, 3-16:1, 4-16:1) [mitochondrial membrane] → 1.34782 cardiolipin backbone [mitochondrial membrane] + 0.256429 C16:0 chain [cytosol] + 0.763239 C16:1 chain [cytosol]
   Note: pseudo-reaction part of the SLIMEr formalism (PR #112); units in mg/gDWh

143. cardiolipin (1-16:0, 2-16:1, 3-18:0, 4-16:1) [mitochondrial membrane] SLIME rxn
   cardiolipin (1-16:0, 2-16:1, 3-18:0, 4-16:1) [mitochondrial membrane] → 1.37991 cardiolipin backbone [mitochondrial membrane] + 0.256429 C16:0 chain [cytosol] + 0.508826 C16:1 chain [cytosol] + 0.284483 C18:0 chain [cytosol]
   Note: pseudo-reaction part of the SLIMEr formalism (PR #112); units in mg/gDWh

144. cardiolipin (1-16:0, 2-16:1, 3-18:1, 4-16:1) [mitochondrial membrane] SLIME rxn
   cardiolipin (1-16:0, 2-16:1, 3-18:1, 4-16:1) [mitochondrial membrane] → 1.37587 cardiolipin backbone [mitochondrial membrane] + 0.256429 C16:0 chain [cytosol] + 0.508826 C16:1 chain [cytosol] + 0.282467 C18:1 chain [cytosol]
   Note: pseudo-reaction part of the SLIMEr formalism (PR #112); units in mg/gDWh

145. cardiolipin (1-16:0, 2-16:1, 3-16:0, 4-18:1) [mitochondrial membrane] SLIME rxn
   cardiolipin (1-16:0, 2-16:1, 3-16:0, 4-18:1) [mitochondrial membrane] → 1.37991 cardiolipin backbone [mitochondrial membrane] + 0.512858 C16:0 chain [cytosol] + 0.254413 C16:1 chain [cytosol] + 0.282467 C18:1 chain [cytosol]
   Note: pseudo-reaction part of the SLIMEr formalism (PR #112); units in mg/gDWh

146. cardiolipin (1-16:0, 2-16:1, 3-16:1, 4-18:1) [mitochondrial membrane] SLIME rxn
   cardiolipin (1-16:0, 2-16:1, 3-16:1, 4-18:1) [mitochondrial membrane] → 1.37587 cardiolipin backbone [mitochondrial membrane] + 0.256429 C16:0 chain [cytosol] + 0.508826 C16:1 chain [cytosol] + 0.282467 C18:1 chain [cytosol]
   Note: pseudo-reaction part of the SLIMEr formalism (PR #112); units in mg/gDWh

147. cardiolipin (1-16:1, 2-16:1, 3-16:0, 4-16:1) [mitochondrial membrane] SLIME rxn
   cardiolipin (1-16:1, 2-16:1, 3-16:0, 4-16:1) [mitochondrial membrane] → 1.34984 cardiolipin backbone [mitochondrial membrane] + 0.256429 C16:0 chain [cytosol] + 0.763239 C16:1 chain [cytosol]
   Note: pseudo-reaction part of the SLIMEr formalism (PR #112); units in mg/gDWh

148. cardiolipin (1-16:1, 2-16:1, 3-16:1, 4-16:1) [mitochondrial membrane] SLIME rxn
   cardiolipin (1-16:1, 2-16:1, 3-16:1, 4-16:1) [mitochondrial membrane] → 1.3458 cardiolipin backbone [mitochondrial membrane] + 1.01765 C16:1 chain [cytosol]
   Note: pseudo-reaction part of the SLIMEr formalism (PR #112); units in mg/gDWh

149. cardiolipin (1-16:1, 2-16:1, 3-18:0, 4-16:1) [mitochondrial membrane] SLIME rxn
   cardiolipin (1-16:1, 2-16:1, 3-18:0, 4-16:1) [mitochondrial membrane] → 1.37789 cardiolipin backbone [mitochondrial membrane] + 0.763239 C16:1 chain [cytosol] + 0.284483 C18:0 chain [cytosol]
   Note: pseudo-reaction part of the SLIMEr formalism (PR #112); units in mg/gDWh

150. cardiolipin (1-16:1, 2-16:1, 3-18:1, 4-16:1) [mitochondrial membrane] SLIME rxn
   cardiolipin (1-16:1, 2-16:1, 3-18:1, 4-16:1) [mitochondrial membrane] → 1.37386 cardiolipin backbone [mitochondrial membrane] + 0.763239 C16:1 chain [cytosol] + 0.282467 C18:1 chain [cytosol]
   Note: pseudo-reaction part of the SLIMEr formalism (PR #112); units in mg/gDWh

151. cardiolipin (1-16:1, 2-16:1, 3-16:0, 4-18:1) [mitochondrial membrane] SLIME rxn
   cardiolipin (1-16:1, 2-16:1, 3-16:0, 4-18:1) [mitochondrial membrane] → 1.37789 cardiolipin backbone [mitochondrial membrane] + 0.256429 C16:0 chain [cytosol] + 0.508826 C16:1 chain [cytosol] + 0.282467 C18:1 chain [cytosol]
   Note: pseudo-reaction part of the SLIMEr formalism (PR #112); units in mg/gDWh

152. cardiolipin (1-16:1, 2-16:1, 3-16:1, 4-18:1) [mitochondrial membrane] SLIME rxn
   cardiolipin (1-16:1, 2-16:1, 3-16:1, 4-18:1) [mitochondrial membrane] → 1.37386 cardiolipin backbone [mitochondrial membrane] + 0.763239 C16:1 chain [cytosol] + 0.282467 C18:1 chain [cytosol]
   Note: pseudo-reaction part of the SLIMEr formalism (PR #112); units in mg/gDWh

153. cardiolipin (1-18:0, 2-16:1, 3-16:0, 4-16:1) [mitochondrial membrane] SLIME rxn
   cardiolipin (1-18:0, 2-16:1, 3-16:0, 4-16:1) [mitochondrial membrane] → 1.37991 cardiolipin backbone [mitochondrial membrane] + 0.256429 C16:0 chain [cytosol] + 0.508826 C16:1 chain [cytosol] + 0.284483 C18:0 chain [cytosol]
   Note: pseudo-reaction part of the SLIMEr formalism (PR #112); units in mg/gDWh

154. cardiolipin (1-18:0, 2-16:1, 3-16:1, 4-16:1) [mitochondrial membrane] SLIME rxn
   cardiolipin (1-18:0, 2-16:1, 3-16:1, 4-16:1) [mitochondrial membrane] → 1.37587 cardiolipin backbone [mitochondrial membrane] + 0.763239 C16:1 chain [cytosol] + 0.284483 C18:0 chain [cytosol]
   Note: pseudo-reaction part of the SLIMEr formalism (PR #112); units in mg/gDWh

155. cardiolipin (1-18:0, 2-16:1, 3-18:0, 4-16:1) [mitochondrial membrane] SLIME rxn
   cardiolipin (1-18:0, 2-16:1, 3-18:0, 4-16:1) [mitochondrial membrane] → 1.40796 cardiolipin backbone [mitochondrial membrane] + 0.508826 C16:1 chain [cytosol] + 0.568965 C18:0 chain [cytosol]
   Note: pseudo-reaction part of the SLIMEr formalism (PR #112); units in mg/gDWh

156. cardiolipin (1-18:0, 2-16:1, 3-18:1, 4-16:1) [mitochondrial membrane] SLIME rxn
   cardiolipin (1-18:0, 2-16:1, 3-18:1, 4-16:1) [mitochondrial membrane] → 1.40393 cardiolipin backbone [mitochondrial membrane] + 0.508826 C16:1 chain [cytosol] + 0.284483 C18:0 chain [cytosol] + 0.282467 C18:1 chain [cytosol]
   Note: pseudo-reaction part of the SLIMEr formalism (PR #112); units in mg/gDWh

157. cardiolipin (1-18:0, 2-16:1, 3-16:0, 4-18:1) [mitochondrial membrane] SLIME rxn
   cardiolipin (1-18:0, 2-16:1, 3-16:0, 4-18:1) [mitochondrial membrane] → 1.40796 cardiolipin backbone [mitochondrial membrane] + 0.256429 C16:0 chain [cytosol] + 0.254413 C16:1 chain [cytosol] + 0.284483 C18:0 chain [cytosol] + 0.282467 C18:1 chain [cytosol]
   Note: pseudo-reaction part of the SLIMEr formalism (PR #112); units in mg/gDWh

158. cardiolipin (1-18:0, 2-16:1, 3-16:1, 4-18:1) [mitochondrial membrane] SLIME rxn
   cardiolipin (1-18:0, 2-16:1, 3-16:1, 4-18:1) [mitochondrial membrane] → 1.40393 cardiolipin backbone [mitochondrial membrane] + 0.508826 C16:1 chain [cytosol] + 0.284483 C18:0 chain [cytosol] + 0.282467 C18:1 chain [cytosol]
   Note: pseudo-reaction part of the SLIMEr formalism (PR #112); units in mg/gDWh

159. cardiolipin (1-18:1, 2-16:1, 3-16:0, 4-16:1) [mitochondrial membrane] SLIME rxn
   cardiolipin (1-18:1, 2-16:1, 3-16:0, 4-16:1) [mitochondrial membrane] → 1.37789 cardiolipin backbone [mitochondrial membrane] + 0.256429 C16:0 chain [cytosol] + 0.508826 C16:1 chain [cytosol] + 0.282467 C18:1 chain [cytosol]
   Note: pseudo-reaction part of the SLIMEr formalism (PR #112); units in mg/gDWh

160. cardiolipin (1-18:1, 2-16:1, 3-16:1, 4-16:1) [mitochondrial membrane] SLIME rxn
   cardiolipin (1-18:1, 2-16:1, 3-16:1, 4-16:1) [mitochondrial membrane] → 1.37386 cardiolipin backbone [mitochondrial membrane] + 0.763239 C16:1 chain [cytosol] + 0.282467 C18:1 chain [cytosol]
   Note: pseudo-reaction part of the SLIMEr formalism (PR #112); units in mg/gDWh

161. cardiolipin (1-18:1, 2-16:1, 3-18:0, 4-16:1) [mitochondrial membrane] SLIME rxn
   cardiolipin (1-18:1, 2-16:1, 3-18:0, 4-16:1) [mitochondrial membrane] → 1.40594 cardiolipin backbone [mitochondrial membrane] + 0.508826 C16:1 chain [cytosol] + 0.284483 C18:0 chain [cytosol] + 0.282467 C18:1 chain [cytosol]
   Note: pseudo-reaction part of the SLIMEr formalism (PR #112); units in mg/gDWh

162. cardiolipin (1-18:1, 2-16:1, 3-18:1, 4-16:1) [mitochondrial membrane] SLIME rxn
   cardiolipin (1-18:1, 2-16:1, 3-18:1, 4-16:1) [mitochondrial membrane] → 1.40191 cardiolipin backbone [mitochondrial membrane] + 0.508826 C16:1 chain [cytosol] + 0.564934 C18:1 chain [cytosol]
   Note: pseudo-reaction part of the SLIMEr formalism (PR #112); units in mg/gDWh

163. cardiolipin (1-18:1, 2-16:1, 3-16:0, 4-18:1) [mitochondrial membrane] SLIME rxn
   cardiolipin (1-18:1, 2-16:1, 3-16:0, 4-18:1) [mitochondrial membrane] → 1.40594 cardiolipin backbone [mitochondrial membrane] + 0.256429 C16:0 chain [cytosol] + 0.254413 C16:1 chain [cytosol] + 0.564934 C18:1 chain [cytosol]
   Note: pseudo-reaction part of the SLIMEr formalism (PR #112); units in mg/gDWh

164. cardiolipin (1-18:1, 2-16:1, 3-16:1, 4-18:1) [mitochondrial membrane] SLIME rxn
   cardiolipin (1-18:1, 2-16:1, 3-16:1, 4-18:1) [mitochondrial membrane] → 1.40191 cardiolipin backbone [mitochondrial membrane] + 0.508826 C16:1 chain [cytosol] + 0.564934 C18:1 chain [cytosol]
   Note: pseudo-reaction part of the SLIMEr formalism (PR #112); units in mg/gDWh

165. cardiolipin (1-16:0, 2-18:1, 3-16:0, 4-16:1) [mitochondrial membrane] SLIME rxn
   cardiolipin (1-16:0, 2-18:1, 3-16:0, 4-16:1) [mitochondrial membrane] → 1.37991 cardiolipin backbone [mitochondrial membrane] + 0.512858 C16:0 chain [cytosol] + 0.254413 C16:1 chain [cytosol] + 0.282467 C18:1 chain [cytosol]
   Note: pseudo-reaction part of the SLIMEr formalism (PR #112); units in mg/gDWh

166. cardiolipin (1-16:0, 2-18:1, 3-16:1, 4-16:1) [mitochondrial membrane] SLIME rxn
   cardiolipin (1-16:0, 2-18:1, 3-16:1, 4-16:1) [mitochondrial membrane] → 1.37587 cardiolipin backbone [mitochondrial membrane] + 0.256429 C16:0 chain [cytosol] + 0.508826 C16:1 chain [cytosol] + 0.282467 C18:1 chain [cytosol]
   Note: pseudo-reaction part of the SLIMEr formalism (PR #112); units in mg/gDWh

167. cardiolipin (1-16:0, 2-18:1, 3-18:0, 4-16:1) [mitochondrial membrane] SLIME rxn
   cardiolipin (1-16:0, 2-18:1, 3-18:0, 4-16:1) [mitochondrial membrane] → 1.40796 cardiolipin backbone [mitochondrial membrane] + 0.256429 C16:0 chain [cytosol] + 0.254413 C16:1 chain [cytosol] + 0.284483 C18:0 chain [cytosol] + 0.282467 C18:1 chain [cytosol]
   Note: pseudo-reaction part of the SLIMEr formalism (PR #112); units in mg/gDWh

168. cardiolipin (1-16:0, 2-18:1, 3-18:1, 4-16:1) [mitochondrial membrane] SLIME rxn
   cardiolipin (1-16:0, 2-18:1, 3-18:1, 4-16:1) [mitochondrial membrane] → 1.40393 cardiolipin backbone [mitochondrial membrane] + 0.256429 C16:0 chain [cytosol] + 0.254413 C16:1 chain [cytosol] + 0.564934 C18:1 chain [cytosol]
   Note: pseudo-reaction part of the SLIMEr formalism (PR #112); units in mg/gDWh

169. cardiolipin (1-16:0, 2-18:1, 3-16:0, 4-18:1) [mitochondrial membrane] SLIME rxn
   cardiolipin (1-16:0, 2-18:1, 3-16:0, 4-18:1) [mitochondrial membrane] → 1.40796 cardiolipin backbone [mitochondrial membrane] + 0.512858 C16:0 chain [cytosol] + 0.564934 C18:1 chain [cytosol]
   Note: pseudo-reaction part of the SLIMEr formalism (PR #112); units in mg/gDWh

170. cardiolipin (1-16:0, 2-18:1, 3-16:1, 4-18:1) [mitochondrial membrane] SLIME rxn
   cardiolipin (1-16:0, 2-18:1, 3-16:1, 4-18:1) [mitochondrial membrane] → 1.40393 cardiolipin backbone [mitochondrial membrane] + 0.256429 C16:0 chain [cytosol] + 0.254413 C16:1 chain [cytosol] + 0.564934 C18:1 chain [cytosol]
   Note: pseudo-reaction part of the SLIMEr formalism (PR #112); units in mg/gDWh

171. cardiolipin (1-16:1, 2-18:1, 3-16:0, 4-16:1) [mitochondrial membrane] SLIME rxn
   cardiolipin (1-16:1, 2-18:1, 3-16:0, 4-16:1) [mitochondrial membrane] → 1.37789 cardiolipin backbone [mitochondrial membrane] + 0.256429 C16:0 chain [cytosol] + 0.508826 C16:1 chain [cytosol] + 0.282467 C18:1 chain [cytosol]
   Note: pseudo-reaction part of the SLIMEr formalism (PR #112); units in mg/gDWh

172. cardiolipin (1-16:1, 2-18:1, 3-16:1, 4-16:1) [mitochondrial membrane] SLIME rxn
   cardiolipin (1-16:1, 2-18:1, 3-16:1, 4-16:1) [mitochondrial membrane] → 1.37386 cardiolipin backbone [mitochondrial membrane] + 0.763239 C16:1 chain [cytosol] + 0.282467 C18:1 chain [cytosol]
   Note: pseudo-reaction part of the SLIMEr formalism (PR #112); units in mg/gDWh

173. cardiolipin (1-16:1, 2-18:1, 3-18:0, 4-16:1) [mitochondrial membrane] SLIME rxn
   cardiolipin (1-16:1, 2-18:1, 3-18:0, 4-16:1) [mitochondrial membrane] → 1.40594 cardiolipin backbone [mitochondrial membrane] + 0.508826 C16:1 chain [cytosol] + 0.284483 C18:0 chain [cytosol] + 0.282467 C18:1 chain [cytosol]
   Note: pseudo-reaction part of the SLIMEr formalism (PR #112); units in mg/gDWh

174. cardiolipin (1-16:1, 2-18:1, 3-18:1, 4-16:1) [mitochondrial membrane] SLIME rxn
   cardiolipin (1-16:1, 2-18:1, 3-18:1, 4-16:1) [mitochondrial membrane] → 1.40191 cardiolipin backbone [mitochondrial membrane] + 0.508826 C16:1 chain [cytosol] + 0.564934 C18:1 chain [cytosol]
   Note: pseudo-reaction part of the SLIMEr formalism (PR #112); units in mg/gDWh

175. cardiolipin (1-16:1, 2-18:1, 3-16:0, 4-18:1) [mitochondrial membrane] SLIME rxn
   cardiolipin (1-16:1, 2-18:1, 3-16:0, 4-18:1) [mitochondrial membrane] → 1.40594 cardiolipin backbone [mitochondrial membrane] + 0.256429 C16:0 chain [cytosol] + 0.254413 C16:1 chain [cytosol] + 0.564934 C18:1 chain [cytosol]
   Note: pseudo-reaction part of the SLIMEr formalism (PR #112); units in mg/gDWh

176. cardiolipin (1-16:1, 2-18:1, 3-16:1, 4-18:1) [mitochondrial membrane] SLIME rxn
   cardiolipin (1-16:1, 2-18:1, 3-16:1, 4-18:1) [mitochondrial membrane] → 1.40191 cardiolipin backbone [mitochondrial membrane] + 0.508826 C16:1 chain [cytosol] + 0.564934 C18:1 chain [cytosol]
   Note: pseudo-reaction part of the SLIMEr formalism (PR #112); units in mg/gDWh

177. cardiolipin (1-18:1, 2-18:1, 3-16:0, 4-16:1) [mitochondrial membrane] SLIME rxn
   cardiolipin (1-18:1, 2-18:1, 3-16:0, 4-16:1) [mitochondrial membrane] → 1.40594 cardiolipin backbone [mitochondrial membrane] + 0.256429 C16:0 chain [cytosol] + 0.254413 C16:1 chain [cytosol] + 0.564934 C18:1 chain [cytosol]
   Note: pseudo-reaction part of the SLIMEr formalism (PR #112); units in mg/gDWh

178. cardiolipin (1-18:1, 2-18:1, 3-16:1, 4-16:1) [mitochondrial membrane] SLIME rxn
   cardiolipin (1-18:1, 2-18:1, 3-16:1, 4-16:1) [mitochondrial membrane] → 1.40191 cardiolipin backbone [mitochondrial membrane] + 0.508826 C16:1 chain [cytosol] + 0.564934 C18:1 chain [cytosol]
   Note: pseudo-reaction part of the SLIMEr formalism (PR #112); units in mg/gDWh

179. cardiolipin (1-18:1, 2-18:1, 3-18:0, 4-16:1) [mitochondrial membrane] SLIME rxn
   cardiolipin (1-18:1, 2-18:1, 3-18:0, 4-16:1) [mitochondrial membrane] → 1.434 cardiolipin backbone [mitochondrial membrane] + 0.254413 C16:1 chain [cytosol] + 0.284483 C18:0 chain [cytosol] + 0.564934 C18:1 chain [cytosol]
   Note: pseudo-reaction part of the SLIMEr formalism (PR #112); units in mg/gDWh

180. cardiolipin (1-18:1, 2-18:1, 3-18:1, 4-16:1) [mitochondrial membrane] SLIME rxn
   cardiolipin (1-18:1, 2-18:1, 3-18:1, 4-16:1) [mitochondrial membrane] → 1.42997 cardiolipin backbone [mitochondrial membrane] + 0.254413 C16:1 chain [cytosol] + 0.8474 C18:1 chain [cytosol]
   Note: pseudo-reaction part of the SLIMEr formalism (PR #112); units in mg/gDWh

181. cardiolipin (1-18:1, 2-18:1, 3-16:0, 4-18:1) [mitochondrial membrane] SLIME rxn
   cardiolipin (1-18:1, 2-18:1, 3-16:0, 4-18:1) [mitochondrial membrane] → 1.434 cardiolipin backbone [mitochondrial membrane] + 0.256429 C16:0 chain [cytosol] + 0.8474 C18:1 chain [cytosol]
   Note: pseudo-reaction part of the SLIMEr formalism (PR #112); units in mg/gDWh

182. cardiolipin (1-18:1, 2-18:1, 3-16:1, 4-18:1) [mitochondrial membrane] SLIME rxn
   cardiolipin (1-18:1, 2-18:1, 3-16:1, 4-18:1) [mitochondrial membrane] → 1.42997 cardiolipin backbone [mitochondrial membrane] + 0.254413 C16:1 chain [cytosol] + 0.8474 C18:1 chain [cytosol]
   Note: pseudo-reaction part of the SLIMEr formalism (PR #112); units in mg/gDWh

183. cardiolipin (1-16:0, 2-16:1, 3-18:1, 4-18:1) [mitochondrial membrane] SLIME rxn
   cardiolipin (1-16:0, 2-16:1, 3-18:1, 4-18:1) [mitochondrial membrane] → 1.40393 cardiolipin backbone [mitochondrial membrane] + 0.256429 C16:0 chain [cytosol] + 0.254413 C16:1 chain [cytosol] + 0.564934 C18:1 chain [cytosol]
   Note: pseudo-reaction part of the SLIMEr formalism (PR #112); units in mg/gDWh

184. cardiolipin (1-16:1, 2-16:1, 3-18:1, 4-18:1) [mitochondrial membrane] SLIME rxn
   cardiolipin (1-16:1, 2-16:1, 3-18:1, 4-18:1) [mitochondrial membrane] → 1.40191 cardiolipin backbone [mitochondrial membrane] + 0.508826 C16:1 chain [cytosol] + 0.564934 C18:1 chain [cytosol]
   Note: pseudo-reaction part of the SLIMEr formalism (PR #112); units in mg/gDWh

185. cardiolipin (1-18:0, 2-16:1, 3-18:1, 4-18:1) [mitochondrial membrane] SLIME rxn
   cardiolipin (1-18:0, 2-16:1, 3-18:1, 4-18:1) [mitochondrial membrane] → 1.43198 cardiolipin backbone [mitochondrial membrane] + 0.254413 C16:1 chain [cytosol] + 0.284483 C18:0 chain [cytosol] + 0.564934 C18:1 chain [cytosol]
   Note: pseudo-reaction part of the SLIMEr formalism (PR #112); units in mg/gDWh

186. cardiolipin (1-18:1, 2-16:1, 3-18:1, 4-18:1) [mitochondrial membrane] SLIME rxn
   cardiolipin (1-18:1, 2-16:1, 3-18:1, 4-18:1) [mitochondrial membrane] → 1.42997 cardiolipin backbone [mitochondrial membrane] + 0.254413 C16:1 chain [cytosol] + 0.8474 C18:1 chain [cytosol]
   Note: pseudo-reaction part of the SLIMEr formalism (PR #112); units in mg/gDWh

187. cardiolipin (1-16:0, 2-18:1, 3-18:1, 4-18:1) [mitochondrial membrane] SLIME rxn
   cardiolipin (1-16:0, 2-18:1, 3-18:1, 4-18:1) [mitochondrial membrane] → 1.43198 cardiolipin backbone [mitochondrial membrane] + 0.256429 C16:0 chain [cytosol] + 0.8474 C18:1 chain [cytosol]
   Note: pseudo-reaction part of the SLIMEr formalism (PR #112); units in mg/gDWh

188. cardiolipin (1-16:1, 2-18:1, 3-18:1, 4-18:1) [mitochondrial membrane] SLIME rxn
   cardiolipin (1-16:1, 2-18:1, 3-18:1, 4-18:1) [mitochondrial membrane] → 1.42997 cardiolipin backbone [mitochondrial membrane] + 0.254413 C16:1 chain [cytosol] + 0.8474 C18:1 chain [cytosol]
   Note: pseudo-reaction part of the SLIMEr formalism (PR #112); units in mg/gDWh